225992.5 (emmamglass/ProbioticsAndWomensHealth): Lysine degradation
Organism: Comamonas kerstersii
5 reactions and 4 genes.
The model file names no subsystems; reactions are grouped by the subsystem or pathway that their identifiers have in BiGG, VMH, KEGG or MetaCyc, so a group may be only a fragment of its pathway.
The model names genes by KEGG entries, such as cke:B5M06_03835. These are probably homologs, not this organism's own genes.

- 5-Oxopentanoate + H2O + NAD ⇌ Glutarate + NADH + 2 H+ in the cytosol. glutarate-semialdehyde:NAD+ oxidoreductase (EC 1.2.1.20), encoded by cke:B5M06_03835.
- L-Pipecolate + NAD ⇌ delta1-Piperideine-2-carboxylate + NADH + H+ in the cytosol. L-Pipecolate:NAD+ 2-oxidoreductase (EC 1.5.1.1, 1.5.1.21), encoded by cke:B5M06_09815.
- NADP + L-Pipecolate ⇌ NADPH + H+ + delta1-Piperideine-2-carboxylate in the cytosol. L-Pipecolate:NADP+ 2-oxidoreductase (EC 1.5.1.1, 1.5.1.21), encoded by cke:B5M06_09815.
- gamma-butyrobetaine + O2 + 2-Oxoglutarate → D-Carnitine + CO2 + Succinate in the cytosol. 4-Trimethylammoniobutanoate,2-oxoglutarate:oxygen oxidoreductase (3-hydroxylating) (EC 1.14.11.1), encoded by hel:HELO_1569.
- N6-Hydroxy-L-lysine + Acetyl-CoA → N6-Acetyl-N6-hydroxylysine + CoA in the cytosol. Acetyl-CoA:N6-hydroxy-L-lysine 6-acetyltransferase (EC 2.3.1.102), encoded by hpel:HZS54_05520.